alpha-Linolenic acid metabolism in Eisenbergiella tayi (metagenomic species pangenome msp_0014)
Subsystem of Gut microbiome atlas model msp_0014, a genome-scale metabolic model of Eisenbergiella tayi (metagenomic species pangenome msp_0014). It holds 6 reactions.
The model file names no subsystems; reactions are grouped by the subsystem or pathway that their identifiers have in BiGG, VMH, KEGG or MetaCyc, so a group may be only a fragment of its pathway.

1. rxn07679, EC 4.2.1.17, 4.2.1.74
   H2O + trans-2-Enoyl-OPC8-CoA → 3-Hydroxy-OPC8-CoA  (cytosol)

2. rxn07680, EC 1.1.1.35, 1.1.1.211
   NADH + H+ + 3-Oxo-OPC8-CoA → NAD + 3-Hydroxy-OPC8-CoA  (cytosol)

3. rxn07683, EC 4.2.1.17, 4.2.1.74
   H2O + trans-2-Enoyl-OPC6-CoA → 3-Hydroxy-OPC6-CoA  (cytosol)

4. rxn07684, EC 1.1.1.35, 1.1.1.211
   NADH + H+ + 3-Oxo-OPC6-CoA → NAD + 3-Hydroxy-OPC6-CoA  (cytosol)

5. rxn07687, EC 4.2.1.17, 4.2.1.74
   H2O + trans-2-Enoyl-OPC4-CoA → 3-Hydroxy-OPC4-CoA  (cytosol)

6. rxn07688, EC 1.1.1.35, 1.1.1.211
   NADH + H+ + 3-Oxo-OPC4-CoA → NAD + 3-Hydroxy-OPC4-CoA  (cytosol)